One subsystem of 1056 (emmaatlls/git_repository_emma), a genome-scale metabolic model of an organism or community that the file does not name: 24 reactions and 33 genes.
The model file names no subsystems; reactions are grouped by the subsystem or pathway that their identifiers have in BiGG, VMH, KEGG or MetaCyc, so a group may be only a fragment of its pathway.

1. 6-phospho-beta-glucosidase, EC 3.2.1.86
   H2O + Salicin 6-phosphate <-> 2-(Hydroxymethyl)phenol + D-Glucose 6-phosphate  (cytosol)
   MetaNetX MNXR95104

2. Glucose-6-phosphate isomerase, EC 5.3.1.9
   D-Glucose 6-phosphate <-> D-Fructose 6-phosphate  (cytosol)
   Genes: LGNGDG_01036
   MetaNetX MNXR102535

3. Glucose 6 phosphate isomerase, EC 5.3.1.9
   Beta D glucose 6 phosphate <-> D-Fructose 6-phosphate  (cytosol)
   Genes: LGNGDG_01036
   KEGG R03321; MetaNetX MNXR99910

4. Phosphofructokinase, EC 2.7.1.11
   ATP + D-Fructose 6-phosphate -> ADP + D-Fructose 1,6-bisphosphate + H+  (cytosol)
   Genes: LGNGDG_02249
   Rhea 16109, 16110; MetaNetX MNXR102507

5. Fructose-bisphosphate aldolase, EC 4.1.2.13
   D-Fructose 1,6-bisphosphate <-> Dihydroxyacetone phosphate + Glyceraldehyde 3-phosphate  (cytosol)
   Genes: LGNGDG_02135 or LGNGDG_02182 or LGNGDG_02812
   Rhea 14729, 14730; KEGG R01068; MetaNetX MNXR99459

6. Triose-phosphate isomerase, EC 5.3.1.1
   Dihydroxyacetone phosphate <-> Glyceraldehyde 3-phosphate  (cytosol)
   Genes: LGNGDG_00598
   Rhea 18585, 18586; KEGG R01015; MetaNetX MNXR104918

7. Glyceraldehyde-3-phosphate dehydrogenase, EC 1.2.1.12, 1.2.1.59
   Glyceraldehyde 3-phosphate + Nicotinamide adenine dinucleotide + Phosphate <-> 3-Phospho-D-glyceroyl phosphate + H+ + Nicotinamide adenine dinucleotide - reduced  (cytosol)
   Genes: LGNGDG_01999
   Rhea 10300, 10301; KEGG R01061; MetaNetX MNXR100040

8. Glyceraldehyde-3-phosphate dehydrogenase (NAD(P)+) (phosphorylating), EC 1.2.1.13, 1.2.1.59
   3-Phospho-D-glyceroyl phosphate + H+ + Nicotinamide adenine dinucleotide phosphate - reduced -> Glyceraldehyde 3-phosphate + Nicotinamide adenine dinucleotide phosphate + Phosphate  (cytosol)
   Genes: LGNGDG_02333
   Rhea 10296, 10297; KEGG R01063; MetaNetX MNXR100041

9. GD3P2
   Glyceraldehyde 3-phosphate + H2O + Nicotinamide adenine dinucleotide phosphate -> 3-Phospho-D-glycerate + 2 H+ + Nicotinamide adenine dinucleotide phosphate - reduced  (cytosol)
   Genes: LGNGDG_02333

10. Phosphoglycerate kinase, EC 2.7.2.3
   3-Phospho-D-glycerate + ATP <-> 3-Phospho-D-glyceroyl phosphate + ADP  (cytosol)
   Genes: LGNGDG_02133
   Rhea 14801, 14802; KEGG R01512; MetaNetX MNXR102538

11. Phosphoglycerate mutase, EC 5.4.2.1, 5.4.2.11, 5.4.2.12
   D-Glycerate 2-phosphate <-> 3-Phospho-D-glycerate  (cytosol)
   Genes: LGNGDG_00056 or LGNGDG_02446 or LGNGDG_02722 or LGNGDG_03351
   Rhea 15901, 15902; KEGG R01518; MetaNetX MNXR102547

12. Fructose-bisphosphatase, EC 3.1.3.11
   D-Fructose 1,6-bisphosphate + H2O -> D-Fructose 6-phosphate + Phosphate  (cytosol)
   Genes: LGNGDG_03551
   Rhea 11064, 11065; MetaNetX MNXR99465

13. Enolase, EC 4.2.1.11
   D-Glycerate 2-phosphate <-> H2O + Phosphoenolpyruvate  (cytosol)
   Genes: LGNGDG_00718
   Rhea 10164, 10165; KEGG R00658; MetaNetX MNXR97932

14. Pyruvate kinase, EC 2.7.1.40
   ADP + H+ + Phosphoenolpyruvate -> ATP + Pyruvate  (cytosol)
   Genes: LGNGDG_02134 or LGNGDG_03196
   Rhea 18157, 18158; KEGG R00200; MetaNetX MNXR103371

15. L-lactate dehydrogenase, EC 1.1.1.27
   L-Lactate + Nicotinamide adenine dinucleotide <-> H+ + Nicotinamide adenine dinucleotide - reduced + Pyruvate  (cytosol)
   Genes: LGNGDG_03131
   Rhea 23444, 23445; KEGG R00703; MetaNetX MNXR101040

16. Pyruvate dehydrogenase, EC 1.2.1.51, 1.2.4.1, 1.8.1.4, 2.3.1.12
   Coenzyme A + Nicotinamide adenine dinucleotide + Pyruvate -> Acetyl-CoA + CO2 + Nicotinamide adenine dinucleotide - reduced  (cytosol)
   Genes: LGNGDG_01518 or (LGNGDG_03979 and LGNGDG_03990) or (LGNGDG_03979 and LGNGDG_03980 and LGNGDG_03982)
   Rhea 28042, 28043; KEGG R00209; MetaNetX MNXR102425

17. Phosphoenolpyruvate synthase, EC 2.7.9.2
   ATP + H2O + Pyruvate -> AMP + 2 H+ + Phosphoenolpyruvate + Phosphate  (cytosol)
   Genes: LGNGDG_00484
   Rhea 11364, 11365; KEGG R00199; MetaNetX MNXR103140

18. Glucose-1-phosphatase, EC 3.1.3.10
   D-Glucose 1-phosphate + H2O -> D-Glucose + Phosphate  (cytosol)
   Genes: LGNGDG_01709
   Rhea 19933, 19934; KEGG R00304; MetaNetX MNXR99844

19. Aldose 1-epimerase (glucose)
   D-Glucose (glc__bD_c) <-> D-Glucose (glc__D_c)  (cytosol)
   Genes: LGNGDG_01083
   MetaNetX MNXR138465

20. Hexokinase (D-glucose:ATP), EC 2.7.1.1, 2.7.1.2
   ATP + D-Glucose -> ADP + D-Glucose 6-phosphate + H+  (cytosol)
   Genes: LGNGDG_00548 or LGNGDG_01644 or LGNGDG_02739
   Rhea 17825, 17826; KEGG R00299; MetaNetX MNXR100612

21. Glucose-1-phosphate adenylyltransferase, EC 2.7.7.27
   ATP + D-Glucose 1-phosphate + H+ -> ADPglucose + Diphosphate  (cytosol)
   Genes: LGNGDG_02234
   Rhea 12120, 12121; KEGG R00948; MetaNetX MNXR100243

22. Phosphoenolpyruvate carboxykinase (GTP), EC 4.1.1.32
   GTP + Oxaloacetate -> CO2 + GDP + Phosphoenolpyruvate  (cytosol)
   Genes: LGNGDG_01854
   Rhea 10388, 10389; KEGG R00431; MetaNetX MNXR102487

23. 1,4-alpha-glucan branching enzyme (glycogen -> bglycogen), EC 2.4.1.18
   Glycogen C6H10O5 -> Branching glycogen  (cytosol)
   Genes: LGNGDG_02236
   MetaNetX MNXR100155

24. Glycogen debranching enzyme (bglycogen -> glycogen), EC 2.4.1.18
   Branching glycogen -> Glycogen C6H10O5  (cytosol)
   Genes: LGNGDG_02235
   MetaNetX MNXR100155

Genes: LGNGDG_00718, LGNGDG_02135, LGNGDG_02182, LGNGDG_02812, LGNGDG_03551, LGNGDG_01709, LGNGDG_01036, LGNGDG_01083, LGNGDG_01999, LGNGDG_02333, LGNGDG_02236, LGNGDG_02235, LGNGDG_02234, LGNGDG_00548, LGNGDG_01644, LGNGDG_02739, LGNGDG_03131, LGNGDG_01518, LGNGDG_03979, LGNGDG_03990, LGNGDG_03980, LGNGDG_03982, LGNGDG_01854, LGNGDG_02249, LGNGDG_02133, LGNGDG_00056, LGNGDG_02446, LGNGDG_02722, LGNGDG_03351, LGNGDG_00484, LGNGDG_02134, LGNGDG_03196, LGNGDG_00598

Subsystem: Glycolysis / Gluconeogenesis